Path2Models BMID000000141333: Butanoate metabolism
Organism: Buchnera aphidicola subsp. Schizaphis graminum (strain Sg)
3 reactions and 7 genes.
The model assigns no subsystems; reactions are grouped by the KEGG pathway of their KEGG reaction, so a group may be only a fragment of its pathway. Arrows are two-way because the pipeline did not curate directions.

1. pyruvate:pyruvate acetaldehydetransferase (decarboxylating) (MNXR392_i), EC 2.2.1.6, 4.1.3.18
   H(+) + 2 pyruvate <-> CO(2) + 2-acetyllactate  (intracellular)
   Genes: ilvN or BUSG_RS01155 or MetaCyc_BU226_MONOMER or MetaCyc_BU225_MONOMER

2. pyruvate:ferredoxin 2-oxidoreductase (CoA-acetylating) (MNXR56605_i), EC 1.2.7.-, 1.2.7.1
   H(+) + CO(2) + reduced ferredoxin + acetyl-CoA(4-) <-> CoA + oxidized ferredoxin + pyruvate  (intracellular)
   Genes: aceE or BUSG_RS01055 or lpdA

3. Acetyl-CoA:formate C-acetyltransferase (MNXR4175_i), EC 1.97.1.4, 2.3.1.54
   CoA + pyruvate <-> acetyl-CoA(4-) + formate  (intracellular)
   Genes: aceE or BUSG_RS01055 or lpdA